One subsystem of CH13-bin.12 (IdunBurgos/Enrichment_cultures_GEM_analysis), a genome-scale metabolic model of an organism or community that the file does not name: 3 reactions and 2 genes.
The model file names no subsystems; reactions are grouped by the subsystem or pathway that their identifiers have in BiGG, VMH, KEGG or MetaCyc, so a group may be only a fragment of its pathway.

1. HMEDR
   2 H+ + Hmbpp c + Nicotinamide adenine dinucleotide - reduced => H2O + Isopentenyl diphosphate + Nicotinamide adenine dinucleotide  (cytosol)
   Genes: gene1356

2. Decaprenyl synthase, EC 2.5.1.91
   Farnesyl diphosphate + 7 Isopentenyl diphosphate => All trans Decaprenyl diphosphate + 7 Diphosphate  (cytosol)
   Genes: gene1620

3. Undecaprenyl-diphosphate synthase
   All trans Decaprenyl diphosphate + Isopentenyl diphosphate + H+ => Diphosphate + Undecaprenyl diphosphate  (cytosol)
   Genes: gene1620

Subsystem: Polyprenyl Metabolism